KBase model GCF_000832605.1: Transport
Organism: Bacillus mycoides
75 reactions and 133 genes.
The model file names no subsystems; reactions are grouped by the subsystem or pathway that their identifiers have in BiGG, VMH, KEGG or MetaCyc, so a group may be only a fragment of its pathway.

1. L-methionine R-oxide transport via ABC system
   H2O [cytosol] + ATP [cytosol] + L-methionine R-oxide [extracellular space] => ADP [cytosol] + Phosphate [cytosol] + H+ [cytosol] + L-methionine R-oxide [cytosol]
   Genes: BG05_RS06990 and BG05_RS03435 and BG05_RS03425 and BG05_RS07000 and BG05_RS02680 and BG05_RS06995 and BG05_RS02685

2. Lead (Pb+2) ABC transporter
   H2O [cytosol] + ATP [cytosol] + Pb [cytosol] => ADP [cytosol] + Phosphate [cytosol] + H+ [cytosol] + Pb [extracellular space]
   Genes: BG05_RS02195 and BG05_RS19945 and BG05_RS13300

3. glycine transport in/out via proton symport, EC 2.A.3.1.-
   Glycine [extracellular space] + H+ [extracellular space] <=> Glycine [cytosol] + H+ [cytosol]
   Genes: BG05_RS27705

4. arsenobetaine transport in via proton symport
   H+ [extracellular space] + ARSENOBETAINE [extracellular space] <=> H+ [cytosol] + ARSENOBETAINE [cytosol]
   Genes: BG05_RS05880

5. oligopeptide-transporting ATPase, EC 3.6.3.23, 3.A.1.5.-
   H2O [cytosol] + ATP [cytosol] + L-alanylglycine [extracellular space] => ADP [cytosol] + Phosphate [cytosol] + H+ [cytosol] + L-alanylglycine [cytosol]
   Genes: (BG05_RS03365 and BG05_RS25185 and BG05_RS03160 and BG05_RS26565) or (BG05_RS19965 and BG05_RS20470 and BG05_RS25195 and BG05_RS03375 and BG05_RS27060 and BG05_RS26575) or (BG05_RS03370 and BG05_RS25190 and BG05_RS26570 and BG05_RS03165) or (BG05_RS17555 and BG05_RS25205 and BG05_RS14000 and BG05_RS17375 and BG05_RS03185 and BG05_RS22190 and BG05_RS03330 and BG05_RS03180 and BG05_RS13990 and BG05_RS13995 and BG05_RS03335 and BG05_RS03360 and BG05_RS26870 and BG05_RS25175 and BG05_RS26585 and BG05_RS21365)

6. Dipeptide transport via ABC system (ala-thr), EC 3.A.1.5.-
   H2O [cytosol] + ATP [cytosol] + ala-L-Thr-L [extracellular space] => ADP [cytosol] + Phosphate [cytosol] + H+ [cytosol] + ala-L-Thr-L [cytosol]
   Genes: (BG05_RS03365 and BG05_RS25185 and BG05_RS03160 and BG05_RS26565) or (BG05_RS19965 and BG05_RS20470 and BG05_RS25195 and BG05_RS03375 and BG05_RS27060 and BG05_RS26575) or (BG05_RS03370 and BG05_RS25190 and BG05_RS26570 and BG05_RS03165) or (BG05_RS17555 and BG05_RS25205 and BG05_RS14000 and BG05_RS17375 and BG05_RS03185 and BG05_RS22190 and BG05_RS03330 and BG05_RS13995 and BG05_RS13990 and BG05_RS03180 and BG05_RS03335 and BG05_RS03360 and BG05_RS26870 and BG05_RS25175 and BG05_RS26585 and BG05_RS21365)

7. phosphate ABC transporter permease protein
   PPi [cytosol] + H+ [cytosol] => PPi [extracellular space] + H+ [extracellular space]
   Genes: BG05_RS23830

8. Dipeptide transport via ABC system (ala-glu), EC 3.A.1.5.-
   H2O [cytosol] + ATP [cytosol] + ala-L-glu-L [extracellular space] => ADP [cytosol] + Phosphate [cytosol] + H+ [cytosol] + ala-L-glu-L [cytosol]
   Genes: (BG05_RS03365 and BG05_RS25185 and BG05_RS03160 and BG05_RS26565) or (BG05_RS19965 and BG05_RS20470 and BG05_RS25195 and BG05_RS03375 and BG05_RS27060 and BG05_RS26575) or (BG05_RS03370 and BG05_RS25190 and BG05_RS26570 and BG05_RS03165) or (BG05_RS17555 and BG05_RS25205 and BG05_RS14000 and BG05_RS03185 and BG05_RS17375 and BG05_RS22190 and BG05_RS03330 and BG05_RS03180 and BG05_RS13995 and BG05_RS13990 and BG05_RS03335 and BG05_RS03360 and BG05_RS26870 and BG05_RS25175 and BG05_RS26585 and BG05_RS21365)

9. salicin transport via PEP:Pyr PTS
   Phosphoenolpyruvate [cytosol] + Salicin [extracellular space] <=> Pyruvate [cytosol] + Salicin-6P [cytosol]
   Genes: BG05_RS11660

10. menauinol oxidase (7:2 protons)
   0.5 O2 [cytosol] + 4 H+ [cytosol] + mql7 [cytosol] => H2O [cytosol] + 4 H+ [extracellular space] + Menaquinone 7 [cytosol]
   Genes: BG05_RS27670 and BG05_RS27660 and BG05_RS27655 and BG05_RS27665

11. cytochrome-c reductase (menaquinol 7: 3 protons), EC 1.10.2.2
   H+ [cytosol] + 2 Cytochrome c3+ [cytosol] + mql7 [cytosol] <=> 3 H+ [extracellular space] + 2 Cytochrome c2+ [cytosol] + Menaquinone 7 [cytosol]
   Genes: BG05_RS23470 and BG05_RS23460 and BG05_RS23465

12. cytochrome-c oxidase (H+/e- = 2), EC 1.9.3.1
   0.5 O2 [cytosol] + 6 H+ [cytosol] + 2 Cytochrome c2+ [cytosol] <=> H2O [cytosol] + 4 H+ [extracellular space] + 2 Cytochrome c3+ [cytosol]
   Genes: BG05_RS12195 and BG05_RS12200 and BG05_RS12190 and BG05_RS12185

13. glycerol-3-phosphate transport in via proton symport
   H+ [extracellular space] + Glycerol-3-phosphate [extracellular space] <=> H+ [cytosol] + Glycerol-3-phosphate [cytosol]
   Genes: BG05_RS27870

14. Branched chain amino acid:H+ symporter (Leucine)
   H+ [extracellular space] + L-Leucine [extracellular space] <=> H+ [cytosol] + L-Leucine [cytosol]
   Genes: BG05_RS21990 and BG05_RS27055 and BG05_RS09270 and BG05_RS19140 and BG05_RS27720 and BG05_RS21250 and BG05_RS23885

15. oligopeptide-transporting ATPase, EC 3.6.3.23, 3.A.1.5.-
   H2O [cytosol] + ATP [cytosol] + Cys-Gly [extracellular space] => ADP [cytosol] + Phosphate [cytosol] + H+ [cytosol] + Cys-Gly [cytosol]
   Genes: (BG05_RS03365 and BG05_RS25185 and BG05_RS03160 and BG05_RS26565) or (BG05_RS19965 and BG05_RS20470 and BG05_RS25195 and BG05_RS03375 and BG05_RS27060 and BG05_RS26575) or (BG05_RS03370 and BG05_RS25190 and BG05_RS26570 and BG05_RS03165) or (BG05_RS17555 and BG05_RS25205 and BG05_RS14000 and BG05_RS17375 and BG05_RS03185 and BG05_RS22190 and BG05_RS03330 and BG05_RS13995 and BG05_RS13990 and BG05_RS03180 and BG05_RS03335 and BG05_RS03360 and BG05_RS26870 and BG05_RS25175 and BG05_RS26585 and BG05_RS21365)

16. transport of (r)-3-hydroxybutanoate [extraorganism-cytosol](passive)
   (R)-3-Hydroxybutanoate [extracellular space] <=> (R)-3-Hydroxybutanoate [cytosol]
   Genes: BG05_RS20675

17. Ammonia transport via diffusion
   NH3 [extracellular space] <=> NH3 [cytosol]
   Genes: BG05_RS25320

18. nickel transport via ABC system, EC 3.6.3.24, 7.2.2.i
   H2O [cytosol] + ATP [cytosol] + Ni2+ [extracellular space] => ADP [cytosol] + Phosphate [cytosol] + H+ [cytosol] + Ni2+ [cytosol]
   Genes: BG05_RS13765

19. oligopeptide-transporting ATPase, EC 3.6.3.23, 3.A.1.5.-
   H2O [cytosol] + ATP [cytosol] + Gly-Met [extracellular space] => ADP [cytosol] + Phosphate [cytosol] + H+ [cytosol] + Gly-Met [cytosol]
   Genes: (BG05_RS03365 and BG05_RS25185 and BG05_RS03160 and BG05_RS26565) or (BG05_RS19965 and BG05_RS20470 and BG05_RS25195 and BG05_RS03375 and BG05_RS27060 and BG05_RS26575) or (BG05_RS03370 and BG05_RS25190 and BG05_RS26570 and BG05_RS03165) or (BG05_RS17555 and BG05_RS25205 and BG05_RS14000 and BG05_RS03185 and BG05_RS17375 and BG05_RS22190 and BG05_RS03330 and BG05_RS13995 and BG05_RS03180 and BG05_RS13990 and BG05_RS03335 and BG05_RS03360 and BG05_RS26870 and BG05_RS25175 and BG05_RS26585 and BG05_RS21365)

20. Proline-specific permease
   H+ [extracellular space] + GABA [extracellular space] <=> H+ [cytosol] + GABA [cytosol]
   Genes: BG05_RS13335

21. cytochrome oxidase bo3 (ubiquinol-8: 2.5 protons)
   0.5 O2 [cytosol] + 2.5 H+ [cytosol] + Ubiquinol-8 [cytosol] => H2O [cytosol] + 2.5 H+ [extracellular space] + Ubiquinone-8 [cytosol]
   Genes: (BG05_RS05955 and BG05_RS12005 and BG05_RS21810 and BG05_RS07985 and BG05_RS07990 and BG05_RS05950 and BG05_RS21815) or BG05_RS09430 or (BG05_RS21805 and BG05_RS21800)

22. oligopeptide-transporting ATPase, EC 3.6.3.23, 3.A.1.5.-
   H2O [cytosol] + ATP [cytosol] + ala-L-asp-L [extracellular space] => ADP [cytosol] + Phosphate [cytosol] + H+ [cytosol] + ala-L-asp-L [cytosol]
   Genes: (BG05_RS03365 and BG05_RS25185 and BG05_RS03160 and BG05_RS26565) or (BG05_RS19965 and BG05_RS20470 and BG05_RS25195 and BG05_RS03375 and BG05_RS27060 and BG05_RS26575) or (BG05_RS03370 and BG05_RS25190 and BG05_RS26570 and BG05_RS03165) or (BG05_RS17555 and BG05_RS25205 and BG05_RS14000 and BG05_RS03185 and BG05_RS17375 and BG05_RS22190 and BG05_RS03330 and BG05_RS03180 and BG05_RS13995 and BG05_RS13990 and BG05_RS03335 and BG05_RS03360 and BG05_RS26870 and BG05_RS25175 and BG05_RS26585 and BG05_RS21365)

23. Branched chain amino acid:H+ symporter (Isoleucine)
   H+ [extracellular space] + L-Isoleucine [extracellular space] <=> H+ [cytosol] + L-Isoleucine [cytosol]
   Genes: BG05_RS21990 and BG05_RS27055 and BG05_RS09270 and BG05_RS19140 and BG05_RS27720 and BG05_RS21250 and BG05_RS23885

24. Gly-Phe ABC transporters, EC 3.A.1.5.-
   H2O [cytosol] + ATP [cytosol] + Gly-Phe [extracellular space] => ADP [cytosol] + Phosphate [cytosol] + H+ [cytosol] + Gly-Phe [cytosol]
   Genes: (BG05_RS03365 and BG05_RS25185 and BG05_RS03160 and BG05_RS26565) or (BG05_RS19965 and BG05_RS20470 and BG05_RS25195 and BG05_RS03375 and BG05_RS27060 and BG05_RS26575) or (BG05_RS03370 and BG05_RS25190 and BG05_RS26570 and BG05_RS03165) or (BG05_RS17555 and BG05_RS25205 and BG05_RS14000 and BG05_RS17375 and BG05_RS03185 and BG05_RS22190 and BG05_RS03330 and BG05_RS13995 and BG05_RS13990 and BG05_RS03180 and BG05_RS03335 and BG05_RS03360 and BG05_RS26870 and BG05_RS25175 and BG05_RS26585 and BG05_RS21365)

25. D-serine transport via proton symport, EC 2.A.3.1.-
   H+ [extracellular space] + D-Serine [extracellular space] <=> H+ [cytosol] + D-Serine [cytosol]
   Genes: BG05_RS27705

26. ARGt2
   L-Arginine [extracellular space] + H+ [extracellular space] <=> L-Arginine [cytosol] + H+ [cytosol]
   Genes: BG05_RS27935 and BG05_RS02085 and BG05_RS27650

27. SERt2, EC 2.A.42.-.-
   L-Serine [extracellular space] + H+ [extracellular space] <=> L-Serine [cytosol] + H+ [cytosol]
   Genes: BG05_RS27705 or (BG05_RS14855 and BG05_RS16085 and BG05_RS14620)

28. ferrichrome transport via ABC system
   H2O [cytosol] + ATP [cytosol] + Ferrichrome [extracellular space] => ADP [cytosol] + Phosphate [cytosol] + H+ [cytosol] + Ferrichrome [cytosol]
   Genes: BG05_RS14415 and BG05_RS04970 and BG05_RS02505

29. Aspartate-H+ symport
   L-Aspartate [extracellular space] + H+ [extracellular space] <=> L-Aspartate [cytosol] + H+ [cytosol]
   Genes: BG05_RS22480 and BG05_RS23930

30. Butyro-betaine ABC transport
   H2O [cytosol] + ATP [cytosol] + Butyro-betaine [extracellular space] => ADP [cytosol] + Phosphate [cytosol] + H+ [cytosol] + Butyro-betaine [cytosol]
   Genes: BG05_RS17855 and BG05_RS20430 and BG05_RS17845 and BG05_RS17850 and BG05_RS20425

31. Gly-Cys ABC transporters, EC 3.A.1.5.-
   H2O [cytosol] + ATP [cytosol] + Gly-Cys [extracellular space] => ADP [cytosol] + Phosphate [cytosol] + H+ [cytosol] + Gly-Cys [cytosol]
   Genes: (BG05_RS03365 and BG05_RS25185 and BG05_RS03160 and BG05_RS26565) or (BG05_RS19965 and BG05_RS20470 and BG05_RS25195 and BG05_RS03375 and BG05_RS27060 and BG05_RS26575) or (BG05_RS03370 and BG05_RS25190 and BG05_RS26570 and BG05_RS03165) or (BG05_RS17555 and BG05_RS25205 and BG05_RS14000 and BG05_RS03185 and BG05_RS17375 and BG05_RS22190 and BG05_RS03330 and BG05_RS13995 and BG05_RS03180 and BG05_RS13990 and BG05_RS03335 and BG05_RS03360 and BG05_RS26870 and BG05_RS25175 and BG05_RS26585 and BG05_RS21365)

32. Xanthine ion-coupled transport, EC 2.A.40.-.-
   H+ [extracellular space] + XAN [extracellular space] <=> H+ [cytosol] + XAN [cytosol]
   Genes: BG05_RS23250 and BG05_RS06515 and BG05_RS09510 and BG05_RS04905

33. oligopeptide-transporting ATPase, EC 3.6.3.23, 3.A.1.5.-
   H2O [cytosol] + ATP [cytosol] + Gly-Gln [extracellular space] => ADP [cytosol] + Phosphate [cytosol] + H+ [cytosol] + Gly-Gln [cytosol]
   Genes: (BG05_RS03365 and BG05_RS25185 and BG05_RS03160 and BG05_RS26565) or (BG05_RS19965 and BG05_RS20470 and BG05_RS25195 and BG05_RS03375 and BG05_RS27060 and BG05_RS26575) or (BG05_RS03370 and BG05_RS25190 and BG05_RS26570 and BG05_RS03165) or (BG05_RS17555 and BG05_RS25205 and BG05_RS14000 and BG05_RS03185 and BG05_RS17375 and BG05_RS22190 and BG05_RS03330 and BG05_RS03180 and BG05_RS13995 and BG05_RS13990 and BG05_RS03335 and BG05_RS03360 and BG05_RS26870 and BG05_RS25175 and BG05_RS26585 and BG05_RS21365)

34. riboflavin transport in via proton symport
   H+ [extracellular space] + Riboflavin [extracellular space] <=> H+ [cytosol] + Riboflavin [cytosol]
   Genes: BG05_RS23690

35. iron (III) dicitrate transport via ABC system
   H2O [cytosol] + ATP [cytosol] + 2 Citrate [extracellular space] + fe3 [extracellular space] => ADP [cytosol] + Phosphate [cytosol] + H+ [cytosol] + 2 Citrate [cytosol] + fe3 [cytosol]
   Genes: BG05_RS14420 and BG05_RS20520

36. D-alanine transport via proton symport, EC 2.A.3.1.-
   H+ [extracellular space] + D-Alanine [extracellular space] <=> H+ [cytosol] + D-Alanine [cytosol]
   Genes: BG05_RS27705 or BG05_RS27705

37. monosaccharide-transporting ATPase, EC 3.6.3.17
   H2O [cytosol] + ATP [cytosol] + Thyminose [extracellular space] => ADP [cytosol] + Phosphate [cytosol] + H+ [cytosol] + Thyminose [cytosol]
   Genes: BG05_RS27845 and BG05_RS27835 and BG05_RS27315 and BG05_RS27830 and BG05_RS27320 and BG05_RS27840

38. Arsenate transporter
   Arsenate [cytosol] => Arsenate [extracellular space]
   Genes: BG05_RS07360 and BG05_RS14440 and BG05_RS05945

39. Inorganic phosphate transporter, EC 2.A.20.-.-
   Phosphate [cytosol] + H+ [cytosol] => Phosphate [extracellular space] + H+ [extracellular space]
   Genes: BG05_RS23830

40. Alanine-Sodium symporter
   L-Alanine [extracellular space] + Na+ [extracellular space] <=> L-Alanine [cytosol] + Na+ [cytosol]
   Genes: BG05_RS27960 and BG05_RS17640 and BG05_RS06640 and BG05_RS06645 and BG05_RS06700

41. ZN2t4
   Zn2+ [cytosol] + H+ [extracellular space] + K+ [extracellular space] <=> Zn2+ [extracellular space] + H+ [cytosol] + K+ [cytosol]
   Genes: BG05_RS22685 and BG05_RS13280

42. Gly-Try ABC transporters, EC 3.A.1.5.-
   H2O [cytosol] + ATP [cytosol] + Gly-Tyr [extracellular space] => ADP [cytosol] + Phosphate [cytosol] + H+ [cytosol] + Gly-Tyr [cytosol]
   Genes: (BG05_RS03365 and BG05_RS25185 and BG05_RS03160 and BG05_RS26565) or (BG05_RS19965 and BG05_RS20470 and BG05_RS25195 and BG05_RS03375 and BG05_RS27060 and BG05_RS26575) or (BG05_RS03370 and BG05_RS25190 and BG05_RS26570 and BG05_RS03165) or (BG05_RS17555 and BG05_RS25205 and BG05_RS14000 and BG05_RS17375 and BG05_RS03185 and BG05_RS22190 and BG05_RS03330 and BG05_RS13995 and BG05_RS13990 and BG05_RS03180 and BG05_RS03335 and BG05_RS03360 and BG05_RS26870 and BG05_RS25175 and BG05_RS26585 and BG05_RS21365)

43. Proton sodium antiport
   H+ [cytosol] + Na+ [extracellular space] <=> H+ [extracellular space] + Na+ [cytosol]
   Genes: BG05_RS08295 or (BG05_RS26985 and BG05_RS06710) or BG05_RS27675 or (BG05_RS02550 and BG05_RS27675)

44. Glycine betaine transport via proton symport, reversible, EC 2.A.1.6.-
   H+ [extracellular space] + BET [extracellular space] <=> H+ [cytosol] + BET [cytosol]
   Genes: BG05_RS05880

45. cobalt transport in/out via permease (no H+)
   Co2+ [cytosol] <=> Co2+ [extracellular space]
   Genes: BG05_RS21320 and BG05_RS11480

46. arsenobetaine transport in via ABC system
   H2O [cytosol] + ATP [cytosol] + ARSENOBETAINE [extracellular space] => ADP [cytosol] + Phosphate [cytosol] + H+ [cytosol] + ARSENOBETAINE [cytosol]
   Genes: BG05_RS17855 and BG05_RS20430 and BG05_RS17845 and BG05_RS20425 and BG05_RS17850

47. L-methionine S-oxide transport via ABC system
   H2O [cytosol] + ATP [cytosol] + L-Methionine S-oxide [extracellular space] => ADP [cytosol] + Phosphate [cytosol] + H+ [cytosol] + L-Methionine S-oxide [cytosol]
   Genes: BG05_RS06990 and BG05_RS03435 and BG05_RS03425 and BG05_RS07000 and BG05_RS02680 and BG05_RS06995 and BG05_RS02685

48. chlorideion transport out via diffusion
   Cl- [cytosol] <=> Cl- [extracellular space]
   Genes: BG05_RS04840

49. oligopeptide-transporting ATPase, EC 3.6.3.23, 3.A.1.5.-
   H2O [cytosol] + ATP [cytosol] + Ala-Leu [extracellular space] => ADP [cytosol] + Phosphate [cytosol] + H+ [cytosol] + Ala-Leu [cytosol]
   Genes: (BG05_RS03365 and BG05_RS25185 and BG05_RS03160 and BG05_RS26565) or (BG05_RS19965 and BG05_RS20470 and BG05_RS25195 and BG05_RS03375 and BG05_RS27060 and BG05_RS26575) or (BG05_RS03370 and BG05_RS25190 and BG05_RS26570 and BG05_RS03165) or (BG05_RS17555 and BG05_RS25205 and BG05_RS14000 and BG05_RS03185 and BG05_RS17375 and BG05_RS22190 and BG05_RS03330 and BG05_RS13995 and BG05_RS03180 and BG05_RS13990 and BG05_RS03335 and BG05_RS03360 and BG05_RS26870 and BG05_RS25175 and BG05_RS26585 and BG05_RS21365)

50. cadminum transport out via antiport
   H+ [extracellular space] + K+ [extracellular space] + Cd2+ [cytosol] <=> H+ [cytosol] + K+ [cytosol] + Cd2+ [extracellular space]
   Genes: BG05_RS13280 and BG05_RS22685

51. oligopeptide-transporting ATPase, EC 3.6.3.23
   H2O [cytosol] + ATP [cytosol] + gly-asp-L [extracellular space] => ADP [cytosol] + Phosphate [cytosol] + H+ [cytosol] + gly-asp-L [cytosol]
   Genes: (BG05_RS03365 and BG05_RS25185 and BG05_RS03160 and BG05_RS26565) or (BG05_RS19965 and BG05_RS20470 and BG05_RS25195 and BG05_RS03375 and BG05_RS27060 and BG05_RS26575) or (BG05_RS03370 and BG05_RS25190 and BG05_RS26570 and BG05_RS03165) or (BG05_RS17555 and BG05_RS25205 and BG05_RS14000 and BG05_RS03185 and BG05_RS17375 and BG05_RS22190 and BG05_RS03330 and BG05_RS03180 and BG05_RS13995 and BG05_RS13990 and BG05_RS03335 and BG05_RS03360 and BG05_RS26870 and BG05_RS25175 and BG05_RS26585 and BG05_RS21365)

52. Fe(III)dicitrate-ABC transport, EC 3.6.3.34, 7.2.2.r
   H2O [cytosol] + ATP [cytosol] + Fe(III)dicitrate [extracellular space] => ADP [cytosol] + Phosphate [cytosol] + H+ [cytosol] + Fe(III)dicitrate [cytosol]
   Genes: BG05_RS14420 and BG05_RS20520

53. Hypoxanthine ion-coupled transport
   H+ [extracellular space] + HYXN [extracellular space] <=> H+ [cytosol] + HYXN [cytosol]
   Genes: BG05_RS27700 and BG05_RS27305

54. Dipeptide transport via ABC system (gly-pro-L), EC 3.A.1.5.-
   H2O [cytosol] + ATP [cytosol] + gly-pro-L [extracellular space] => ADP [cytosol] + Phosphate [cytosol] + H+ [cytosol] + gly-pro-L [cytosol]
   Genes: (BG05_RS03365 and BG05_RS25185 and BG05_RS03160 and BG05_RS26565) or (BG05_RS19965 and BG05_RS20470 and BG05_RS25195 and BG05_RS03375 and BG05_RS27060 and BG05_RS26575) or (BG05_RS03370 and BG05_RS25190 and BG05_RS26570 and BG05_RS03165) or (BG05_RS17555 and BG05_RS25205 and BG05_RS14000 and BG05_RS03185 and BG05_RS17375 and BG05_RS22190 and BG05_RS03330 and BG05_RS03180 and BG05_RS13995 and BG05_RS13990 and BG05_RS03335 and BG05_RS03360 and BG05_RS26870 and BG05_RS25175 and BG05_RS26585 and BG05_RS21365)

55. sulfate transport in via proton symport, EC 2.A.53.-.-
   Sulfate [extracellular space] + H+ [extracellular space] <=> Sulfate [cytosol] + H+ [cytosol]
   Genes: BG05_RS27885 and BG05_RS26720

56. D-ribose transport out via ABC system, EC 3.A.1.2.-
   H2O [cytosol] + ATP [cytosol] + D-Ribose [cytosol] => ADP [cytosol] + Phosphate [cytosol] + H+ [cytosol] + D-Ribose [extracellular space]
   Genes: BG05_RS27845 and BG05_RS27835 and BG05_RS27315 and BG05_RS27830 and BG05_RS27320 and BG05_RS27840

57. Gly-Leu ABC transporters, EC 3.A.1.5.-
   H2O [cytosol] + ATP [cytosol] + Gly-Leu [extracellular space] => ADP [cytosol] + Phosphate [cytosol] + H+ [cytosol] + Gly-Leu [cytosol]
   Genes: (BG05_RS03365 and BG05_RS25185 and BG05_RS03160 and BG05_RS26565) or (BG05_RS19965 and BG05_RS20470 and BG05_RS25195 and BG05_RS03375 and BG05_RS27060 and BG05_RS26575) or (BG05_RS03370 and BG05_RS25190 and BG05_RS26570 and BG05_RS03165) or (BG05_RS17555 and BG05_RS25205 and BG05_RS14000 and BG05_RS03185 and BG05_RS17375 and BG05_RS22190 and BG05_RS03330 and BG05_RS13995 and BG05_RS03180 and BG05_RS13990 and BG05_RS03335 and BG05_RS03360 and BG05_RS26870 and BG05_RS25175 and BG05_RS26585 and BG05_RS21365)

58. Biotin ABC transporter
   H2O [cytosol] + ATP [cytosol] + BIOT [extracellular space] => ADP [cytosol] + Phosphate [cytosol] + H+ [cytosol] + BIOT [cytosol]
   Genes: BG05_RS13795 and BG05_RS07320

59. O2 transport via diffusion
   O2 [extracellular space] <=> O2 [cytosol]

60. choline transport via proton symport
   H+ [extracellular space] + Choline [extracellular space] <=> H+ [cytosol] + Choline [cytosol]
   Genes: BG05_RS04655

61. Dipeptide transport via ABC system (gly-glu)
   H2O [cytosol] + ATP [cytosol] + gly-glu-L [extracellular space] => ADP [cytosol] + Phosphate [cytosol] + H+ [cytosol] + gly-glu-L [cytosol]
   Genes: (BG05_RS03365 and BG05_RS25185 and BG05_RS03160 and BG05_RS26565) or (BG05_RS19965 and BG05_RS20470 and BG05_RS25195 and BG05_RS03375 and BG05_RS27060 and BG05_RS26575) or (BG05_RS03370 and BG05_RS25190 and BG05_RS26570 and BG05_RS03165) or (BG05_RS17555 and BG05_RS25205 and BG05_RS14000 and BG05_RS03185 and BG05_RS17375 and BG05_RS22190 and BG05_RS03330 and BG05_RS03180 and BG05_RS13995 and BG05_RS13990 and BG05_RS03335 and BG05_RS03360 and BG05_RS26870 and BG05_RS25175 and BG05_RS26585 and BG05_RS21365)

62. L-valine transport in via proton symport
   H+ [extracellular space] + L-Valine [extracellular space] <=> H+ [cytosol] + L-Valine [cytosol]
   Genes: BG05_RS21990 and BG05_RS27055 and BG05_RS09270 and BG05_RS19140 and BG05_RS27720 and BG05_RS21250 and BG05_RS23885

63. oligopeptide-transporting ATPase, EC 3.6.3.23, 3.A.1.5.-
   H2O [cytosol] + ATP [cytosol] + Ala-Gln [extracellular space] => ADP [cytosol] + Phosphate [cytosol] + H+ [cytosol] + Ala-Gln [cytosol]
   Genes: (BG05_RS03365 and BG05_RS25185 and BG05_RS03160 and BG05_RS26565) or (BG05_RS19965 and BG05_RS20470 and BG05_RS25195 and BG05_RS03375 and BG05_RS27060 and BG05_RS26575) or (BG05_RS03370 and BG05_RS25190 and BG05_RS26570 and BG05_RS03165) or (BG05_RS17555 and BG05_RS25205 and BG05_RS14000 and BG05_RS03185 and BG05_RS17375 and BG05_RS22190 and BG05_RS03330 and BG05_RS13995 and BG05_RS03180 and BG05_RS13990 and BG05_RS03335 and BG05_RS03360 and BG05_RS26870 and BG05_RS25175 and BG05_RS26585 and BG05_RS21365)

64. Uracil permease, EC 2.A.40.-.-
   H+ [extracellular space] + Uracil [extracellular space] <=> H+ [cytosol] + Uracil [cytosol]
   Genes: BG05_RS12450

65. Dipeptide transport via ABC system (met-ala), EC 3.A.1.5.-
   H2O [cytosol] + ATP [cytosol] + met-L-ala-L [extracellular space] => ADP [cytosol] + Phosphate [cytosol] + H+ [cytosol] + met-L-ala-L [cytosol]
   Genes: (BG05_RS03365 and BG05_RS25185 and BG05_RS03160 and BG05_RS26565) or (BG05_RS19965 and BG05_RS20470 and BG05_RS25195 and BG05_RS03375 and BG05_RS27060 and BG05_RS26575) or (BG05_RS03370 and BG05_RS25190 and BG05_RS26570 and BG05_RS03165) or (BG05_RS17555 and BG05_RS25205 and BG05_RS14000 and BG05_RS03185 and BG05_RS17375 and BG05_RS22190 and BG05_RS03330 and BG05_RS03180 and BG05_RS13995 and BG05_RS13990 and BG05_RS03335 and BG05_RS03360 and BG05_RS26870 and BG05_RS25175 and BG05_RS26585 and BG05_RS21365)

66. Dipeptide transport via ABC system (gly-asn), EC 3.A.1.5.-
   H2O [cytosol] + ATP [cytosol] + gly-asn-L [extracellular space] => ADP [cytosol] + Phosphate [cytosol] + H+ [cytosol] + gly-asn-L [cytosol]
   Genes: (BG05_RS03365 and BG05_RS25185 and BG05_RS03160 and BG05_RS26565) or (BG05_RS19965 and BG05_RS20470 and BG05_RS25195 and BG05_RS03375 and BG05_RS27060 and BG05_RS26575) or (BG05_RS03370 and BG05_RS25190 and BG05_RS26570 and BG05_RS03165) or (BG05_RS17555 and BG05_RS25205 and BG05_RS14000 and BG05_RS03185 and BG05_RS17375 and BG05_RS22190 and BG05_RS03330 and BG05_RS13995 and BG05_RS03180 and BG05_RS13990 and BG05_RS03335 and BG05_RS03360 and BG05_RS26870 and BG05_RS25175 and BG05_RS26585 and BG05_RS21365)

67. oligopeptide-transporting ATPase, EC 3.6.3.23, 3.A.1.5.-
   H2O [cytosol] + ATP [cytosol] + Ala-His [extracellular space] => ADP [cytosol] + Phosphate [cytosol] + H+ [cytosol] + Ala-His [cytosol]
   Genes: (BG05_RS03365 and BG05_RS25185 and BG05_RS03160 and BG05_RS26565) or (BG05_RS19965 and BG05_RS20470 and BG05_RS25195 and BG05_RS03375 and BG05_RS27060 and BG05_RS26575) or (BG05_RS03370 and BG05_RS25190 and BG05_RS26570 and BG05_RS03165) or (BG05_RS17555 and BG05_RS25205 and BG05_RS14000 and BG05_RS17375 and BG05_RS03185 and BG05_RS22190 and BG05_RS03330 and BG05_RS13995 and BG05_RS13990 and BG05_RS03180 and BG05_RS03335 and BG05_RS03360 and BG05_RS26870 and BG05_RS25175 and BG05_RS26585 and BG05_RS21365)

68. CO2 transporter via diffusion
   CO2 [extracellular space] <=> CO2 [cytosol]

69. transport of 4-hydroxybenzyl alcohol [extraorganism-cytosol](passive)
   4-Hydroxy-benzylalcohol [cytosol] => 4-Hydroxy-benzylalcohol [extracellular space]

70. Copper transport via ABC system
   H2O [cytosol] + ATP [cytosol] + Cu2+ [extracellular space] => ADP [cytosol] + Phosphate [cytosol] + Cu2+ [cytosol] + H+ [cytosol]
   Genes: BG05_RS02195 and BG05_RS19945 and BG05_RS13300

71. Copper-transporting ATPase, EC 3.6.3.-, 3.6.3.4, 3.A.3.-.-
   H2O [cytosol] + ATP [cytosol] + Cu2+ [cytosol] => ADP [cytosol] + Phosphate [cytosol] + Cu2+ [extracellular space] + H+ [cytosol]
   Genes: BG05_RS02195 and BG05_RS19945 and BG05_RS13300

72. Mg2+-importing ATPase, EC 3.6.3.2, 7.2.2.m
   H2O [cytosol] + ATP [cytosol] + Mg [extracellular space] => ADP [cytosol] + Phosphate [cytosol] + H+ [cytosol] + Mg [cytosol]

73. magnesium transport in/out via permease (no H+), EC 1.A.35.-.-
   Mg [cytosol] <=> Mg [extracellular space]
   Genes: BG05_RS21320 and BG05_RS11480

74. EX_pro_L_e
   L-Proline [cytosol] <=> L-Proline [extracellular space]
   Genes: BG05_RS16720

75. L-proline transport in via proton symport
   H+ [extracellular space] + L-Proline [extracellular space] <=> H+ [cytosol] + L-Proline [cytosol]
   Genes: BG05_RS16720

Genes: BG05_RS06990, BG05_RS03435, BG05_RS03425, BG05_RS07000, BG05_RS02680, BG05_RS06995, BG05_RS02685, BG05_RS02195, BG05_RS19945, BG05_RS13300, BG05_RS27705, BG05_RS05880, BG05_RS03365, BG05_RS25185, BG05_RS03160, BG05_RS26565, BG05_RS19965, BG05_RS20470, BG05_RS25195, BG05_RS03375, BG05_RS27060, BG05_RS26575, BG05_RS03370, BG05_RS25190, BG05_RS26570, BG05_RS03165, BG05_RS17555, BG05_RS25205, BG05_RS14000, BG05_RS17375, BG05_RS03185, BG05_RS22190, BG05_RS03330, BG05_RS03180, BG05_RS13990, BG05_RS13995, BG05_RS03335, BG05_RS03360, BG05_RS26870, BG05_RS25175, BG05_RS26585, BG05_RS21365, BG05_RS23830, BG05_RS11660, BG05_RS27670, BG05_RS27660, BG05_RS27655, BG05_RS27665, BG05_RS27870, BG05_RS21990, BG05_RS27055, BG05_RS09270, BG05_RS19140, BG05_RS27720, BG05_RS21250, BG05_RS23885, BG05_RS20675, BG05_RS25320, BG05_RS13765, BG05_RS13335, BG05_RS05955, BG05_RS12005, BG05_RS21810, BG05_RS07985, BG05_RS07990, BG05_RS05950, BG05_RS21815, BG05_RS09430, BG05_RS21805, BG05_RS21800, BG05_RS27935, BG05_RS02085, BG05_RS27650, BG05_RS14855, BG05_RS16085, BG05_RS14620, BG05_RS14415, BG05_RS04970, BG05_RS02505, BG05_RS22480, BG05_RS23930, BG05_RS17855, BG05_RS20430, BG05_RS17845, BG05_RS17850, BG05_RS20425, BG05_RS23250, BG05_RS06515, BG05_RS09510, BG05_RS04905, BG05_RS23690, BG05_RS14420, BG05_RS20520, BG05_RS27845, BG05_RS27835, BG05_RS27315, BG05_RS27830, BG05_RS27320, BG05_RS27840, BG05_RS07360, BG05_RS14440, BG05_RS05945, BG05_RS27960, BG05_RS17640, BG05_RS06640, BG05_RS06645, BG05_RS06700, BG05_RS22685, BG05_RS13280, BG05_RS16720, BG05_RS08295, BG05_RS26985, BG05_RS06710, BG05_RS27675, BG05_RS02550, BG05_RS21320, BG05_RS11480, BG05_RS04840, BG05_RS27700, BG05_RS27305, BG05_RS27885, BG05_RS26720, BG05_RS12195, BG05_RS12200, BG05_RS12190, BG05_RS12185, BG05_RS13795, BG05_RS07320, BG05_RS04655, BG05_RS12450, BG05_RS23470, BG05_RS23460, BG05_RS23465